One subsystem of AGORA2 Escherichia coli O157 H7 str EC4084, a genome-scale metabolic model of Escherichia coli O157 H7 str EC4084, version 2.01: 10 reactions and 13 genes.

1. glutamate racemase, EC 5.1.1.3
   D-Glutamate <=> L-glutamate  (cytosol)
   Genes: 702432.3.4017.peg
   MetaNetX MNXR31606

2. 4-aminobutyrate transaminase, EC 2.6.1.19
   4-Aminobutanoate + 2-Oxoglutarate <=> L-glutamate + Succinic semialdehyde  (cytosol)
   Genes: EC4084_RS16185
   MetaNetX MNXR30569

3. L-Alanine Transaminase, EC 2.6.1.2
   2-Oxoglutarate + L-alanine <=> L-glutamate + Pyruvate  (cytosol)
   Genes: 702432.3.370.peg
   Rhea 19456; KEGG R00258; MetaNetX MNXR95698

4. Glutamine Synthetase, EC 6.3.1.2
   ATP + L-glutamate + Ammonium => ADP + L-glutamine + H+ + phosphate  (cytosol)
   Genes: 702432.3.1927_18.peg
   Rhea 16172; KEGG R00253; MetaNetX MNXR100024

5. glutaminase, EC 1.4.1.13, 1.4.7.1, 3.5.1.2, 3.5.1.38, 4.3.3.6, 6.3.4.2, 6.3.5.2, 6.3.5.4, 6.3.5.5
   L-glutamine + H2O => L-glutamate + Ammonium  (cytosol)
   Genes: 702432.3.2956.peg or 702432.3.4943.peg
   Rhea 15892; KEGG R00256; MetaNetX MNXR100030

6. Glutamate Decarboxylase, EC 4.1.1.15
   L-glutamate + H+ => 4-Aminobutanoate + CO2  (cytosol)
   Genes: EC4084_RS06195
   Rhea 17788; KEGG R00261; MetaNetX MNXR95942

7. L-Glutamate:NADP+ oxidoreductase (transaminating), EC 1.4.1.13
   2 L-glutamate + NADP+ <=> 2-Oxoglutarate + L-glutamine + H+ + NADPH  (cytosol)
   Genes: EC4084_RS01710 and (EC4084_RS01715 or EC4084_RS20855)
   MetaNetX MNXR31609

8. glutamate synthase (NADH2), EC 1.4.1.13
   2-Oxoglutarate + L-glutamine + H+ + NADH => 2 L-glutamate + NAD+  (cytosol)
   Genes: 702432.3.311_1.peg or 702432.3.312_2.peg
   MetaNetX MNXR31608

9. 1-pyrroline-5-carboxylate dehydrogenase, EC 1.5.1.12
   1-Pyrroline-5-carboxylate + 2 H2O + NAD+ => L-glutamate + H+ + NADH  (cytosol)
   Genes: EC4084_RS04535
   MetaNetX MNXR69619

10. 1-pyrroline-5-carboxylate dehydrogenase, EC 1.5.1.12
   L-Glutamate 5-semialdehyde + H2O + NAD+ => L-glutamate + 2 H+ + NADH  (cytosol)
   Genes: EC4084_RS04535
   MetaNetX MNXR32297

Subsystem: Glutamate metabolism